A KEGG organism pathway
Organism: Escherichia coli clone D i2 (Prokaryotes > Bacteria > Enterobacteria > Escherichia)
The steps and any description are KEGG's general ones. This genome's genes are matched to them by orthology.

[Reaction sequence 1]
1) Acetyl-CoA <=> Acetyl phosphate. Acetyl-CoA + Orthophosphate <=> CoA + Acetyl phosphate (R00230, EC 2.3.1.8). Catalysed by phosphate acetyltransferase: pta (i02_2638).
2) Acetyl phosphate <=> Acetate. ATP + Acetate <=> ADP + Acetyl phosphate (R00315, EC 2.7.2.1). Catalysed by acetate kinase: ackA (i02_2637).

[Reaction sequence 2 (genes listed for only part of it)]
1) Acetyl-CoA => Pyruvate. 2 Reduced ferredoxin + Acetyl-CoA + CO2 + 2 H+ <=> 2 Oxidized ferredoxin + Pyruvate + CoA (R01196, EC 1.2.7.1). Catalysed by pyruvate-ferredoxin/flavodoxin oxidoreductase: ydbK (i02_1648). Alternatively: Pyruvate + CoA + Oxidized flavodoxin <=> Acetyl-CoA + CO2 + Reduced flavodoxin (R10866, EC 1.2.8.1). Catalysed by pyruvate-ferredoxin/flavodoxin oxidoreductase: ydbK.
2) Pyruvate => Phosphoenolpyruvate. ATP + Pyruvate + H2O <=> AMP + Phosphoenolpyruvate + Orthophosphate (R00199, EC 2.7.9.2). Catalysed by pyruvate, water dikinase: ppsA (i02_1920).
3) Phosphoenolpyruvate => Oxaloacetate. Orthophosphate + Oxaloacetate <=> H2O + Phosphoenolpyruvate + CO2 (R00345, EC 4.1.1.31). Catalysed by phosphoenolpyruvate carboxylase: ppc (i02_4506).
4) Oxaloacetate => (S)-Malate. (S)-Malate + NAD+ <=> Oxaloacetate + NADH + H+ (R00342, EC 1.1.1.37). Catalysed by malate dehydrogenase: mdh (i02_3674).
5) (S)-Malate <=> Fumarate. (S)-Malate <=> Fumarate + H2O (R01082, EC 4.2.1.2). Catalysed by fumarate hydratase D: ydhZ (i02_1891); fumarate hydratase, class I: fumA (i02_1824), fumB (i02_4712); fumarate hydratase, class II: fumC (i02_1823); fumarate hydratase E: yggD (i02_3233).
6) Fumarate <=> Succinate. Quinone + Succinate <=> Hydroquinone + Fumarate (R02164, EC 1.3.5.1). Catalysed by succinate dehydrogenase flavoprotein subunit: sdhA (i02_0771); succinate dehydrogenase iron-sulfur subunit: sdhB (i02_0772); succinate dehydrogenase cytochrome b subunit: sdhC (i02_0769); succinate dehydrogenase membrane anchor subunit: sdhD (i02_0770); succinate dehydrogenase flavoprotein subunit: frdA (i02_4750); succinate dehydrogenase iron-sulfur subunit: frdB (i02_4749); succinate dehydrogenase subunit C: frdC (i02_4748); succinate dehydrogenase subunit D: frdD (i02_4747).
7) Succinate => Succinyl-CoA. ATP + Succinate + CoA <=> ADP + Orthophosphate + Succinyl-CoA (R00405, EC 6.2.1.5). Catalysed by succinyl-CoA synthetase alpha subunit: sucD (i02_0776), i02_4622; succinyl-CoA synthetase beta subunit: sucC (i02_0775), i02_4621.
8) Succinyl-CoA => 2-Oxoglutarate. Reaction R01197. No gene is listed for this step.
9) 2-Oxoglutarate => Isocitrate. Isocitrate + NADP+ <=> 2-Oxoglutarate + CO2 + NADPH + H+ (R00267, EC 1.1.1.42). Catalysed by isocitrate dehydrogenase: icdA (i02_1359).
10) Isocitrate => cis-Aconitate. Isocitrate <=> cis-Aconitate + H2O (R01900, EC 4.2.1.3). Catalysed by aconitate hydratase 2 / 2-methylisocitrate dehydratase: acnB (i02_0134); aconitate hydratase A / 2-methylisocitrate dehydratase: acnA (i02_1575).
11) cis-Aconitate => Citrate. Citrate <=> cis-Aconitate + H2O (R01325, EC 4.2.1.3). Catalysed by aconitate hydratase 2 / 2-methylisocitrate dehydratase: acnB; aconitate hydratase A / 2-methylisocitrate dehydratase: acnA.
12) Citrate => (3S)-Citryl-CoA. Reaction R01322. No gene is listed for this step.
13) (3S)-Citryl-CoA => Oxaloacetate + Acetyl-CoA. Reaction R00354. No gene is listed for this step.

[Further reactions]
Acetyl-CoA => Malonyl-CoA. ATP + Acetyl-CoA + HCO3- <=> ADP + Orthophosphate + Malonyl-CoA (R00742, EC 6.4.1.2). Catalysed by acetyl-CoA carboxylase, biotin carboxylase subunit: accC (i02_3694); acetyl-CoA carboxylase carboxyl transferase subunit alpha: accA (i02_0205); acetyl-CoA carboxylase carboxyl transferase subunit beta: accD (i02_2658); acetyl-CoA carboxylase biotin carboxyl carrier protein: accB (i02_3693).
(R)-Methylmalonyl-CoA <=> Succinyl-CoA (R00833, EC 5.4.99.2). Catalysed by methylmalonyl-CoA mutase: i02_3219.
Acetoacetyl-CoA => Acetyl-CoA. 2 Acetyl-CoA <=> CoA + Acetoacetyl-CoA (R00238, EC 2.3.1.9). Catalysed by acetyl-CoA C-acetyltransferase: atoB (i02_2565), yqeF (i02_3160).
10-Formyltetrahydrofolate => 5,10-Methenyltetrahydrofolate. 5,10-Methenyltetrahydrofolate + H2O <=> 10-Formyltetrahydrofolate + H+ (R01655, EC 3.5.4.9). Catalysed by methylenetetrahydrofolate dehydrogenase (NADP+) / methenyltetrahydrofolate cyclohydrolase: folD (i02_0620).
5,10-Methenyltetrahydrofolate => 5,10-Methylenetetrahydrofolate. 5,10-Methylenetetrahydrofolate + NADP+ <=> 5,10-Methenyltetrahydrofolate + NADPH (R01220, EC 1.5.1.5). Catalysed by methylenetetrahydrofolate dehydrogenase (NADP+) / methenyltetrahydrofolate cyclohydrolase: folD.
5,10-Methylenetetrahydrofolate => 5-Methyltetrahydrofolate. 5-Methyltetrahydrofolate + NAD+ <=> 5,10-Methylenetetrahydrofolate + NADH + H+ (R07168, EC 1.5.1.54). Catalysed by methylenetetrahydrofolate reductase (NADH): metF (i02_4491).
Acetate => Acetyl-CoA. ATP + Acetate + CoA <=> AMP + Diphosphate + Acetyl-CoA (R00235, EC 6.2.1.1). Catalysed by acetyl-CoA synthetase: acs (i02_4648).

Name of this pathway: Carbon fixation pathways in prokaryotes - Escherichia coli clone D i2
KEGG pathway eld00720
Class: Metabolism > Energy metabolism

[Modules complete in this genome]
Phosphate acetyltransferase-acetate kinase pathway, acetyl-CoA => acetate (M00579)
